Cardiolipin Biosynthesis CL(18:1(9Z)/22:5(7Z,10Z,13Z,16Z,19Z)/16:0/22:5(7Z,10Z,13Z,16Z,19Z)) (SMP0293554, PW299181)

Organism: Mus musculus
Category: Metabolite Pathway / Metabolic
Propagated by homology from PW217793

Reactions among these elements:
1. Dihydroxyacetone phosphate + NADH => Glycerol 3-phosphate + NAD; enzyme: Glycerol-3-phosphate dehydrogenase [NAD(+)], cytoplasmic (Gpd1)
2. Oleoyl-CoA + Glycerol 3-phosphate => Coenzyme A + LysoPA(18:1(9Z)/0:0); enzyme: Glycerol-3-phosphate acyltransferase (Gpam), glycerol-3-phosphate acyltransferase
3. LysoPA(18:1(9Z)/0:0) + Clupanodonoyl-CoA => PA(18:1(9Z)/22:5(7Z,10Z,13Z,16Z,19Z)) + Coenzyme A; enzyme: 1-Acyl-sn-glycerol-3-phosphate acyltransferase epsilon (Agpat5)
4. Cytidine triphosphate + PA(18:1(9Z)/22:5(7Z,10Z,13Z,16Z,19Z)) => Pyrophosphate + CDP-DG(18:1(9Z)/22:5(7Z,10Z,13Z,16Z,19Z)); enzyme: Phosphatidate cytidylyltransferase 2 (Cds2)
5. CDP-DG(18:1(9Z)/22:5(7Z,10Z,13Z,16Z,19Z)) + Glycerol 3-phosphate => PGP(18:1(9Z)/22:5(7Z,10Z,13Z,16Z,19Z)) + Cytidine monophosphate; enzyme: CDP-diacylglycerol--glycerol-3-phosphate 3-phosphatidyltransferase, mitochondrial (Pgs1)

Proteins:
Glycerol-3-phosphate dehydrogenase [NAD(+)], cytoplasmic (Gpd1, P13707); Glycerol-3-phosphate dehydrogenase [NAD(+)], cytoplasmic (Gpd1, Q5DTS5); 1-Acyl-sn-glycerol-3-phosphate acyltransferase epsilon (Agpat5, Q9D1E8); 1-acyl-sn-glycerol-3-phosphate acyltransferase epsilon (Agpat5, Q8CGN6); Phosphatidate cytidylyltransferase 2 (Cds2, Q99L43); Phosphatidate cytidylyltransferase 2 (Cds2, Q6NSU1); CDP-diacylglycerol--glycerol-3-phosphate 3-phosphatidyltransferase, mitochondrial (Pgs1, Q8BHF7); CDP-diacylglycerol--glycerol-3-phosphate 3-phosphatidyltransferase, mitochondrial (Pgs1, Q8R4R7); Phosphatidylglycerophosphatase and protein-tyrosine phosphatase 1 (Ptpmt1, Q66GT5); Phosphatidylglycerophosphatase and protein-tyrosine phosphatase 1 (Ptpmt1, Q9D622); Glycerol-3-phosphate acyltransferase; Cardiolipin synthase

Genes in the diagram:
Gpam, Crls1

Metabolites:
CDP-DG(16:0/22:5(7Z,10Z,13Z,16Z,19Z)); CDP-DG(18:1(9Z)/22:5(7Z,10Z,13Z,16Z,19Z)); Clupanodonoyl-CoA; Coenzyme A; Cytidine monophosphate; Cytidine triphosphate; Dihydroxyacetone phosphate; Glycerol 3-phosphate; Hydrogen Ion; LysoPA(18:1(9Z)/0:0); NAD; NADH; Oleoyl-CoA; PA(18:1(9Z)/22:5(7Z,10Z,13Z,16Z,19Z)); PG(16:0/16:0); PGP(18:1(9Z)/22:5(7Z,10Z,13Z,16Z,19Z)); Phosphate; Pyrophosphate; Water

Description:
Cardiolipin (CL) is an important component of the inner mitochondrial membrane where it constitutes about 20% of the total lipid composition. It is essential for the optimal function of numerous enzymes that are involved in mitochondrial energy metabolism (Wikipedia). Cardiolipin biosynthesis occurs mainly in the mitochondria, but there also exists an alternative synthesis route for CDP-diacylglycerol that takes place in the endoplasmic reticulum. This second route may supplement this pathway. All membrane-localized enzymes are coloured dark green in the image. First, dihydroxyacetone phosphate (or glycerone phosphate) from glycolysis is used by the cytosolic enzyme glycerol-3-phosphate dehydrogenase [NAD(+)] to synthesize sn-glycerol 3-phosphate. Second, the mitochondrial outer membrane enzyme glycerol-3-phosphate acyltransferase esterifies an acyl-group to the sn-1 position of sn-glycerol 3-phosphate to form 1-acyl-sn-glycerol 3-phosphate (lysophosphatidic acid or LPA). Third, the enzyme 1-acyl-sn-glycerol-3-phosphate acyltransferase converts LPA into phosphatidic acid (PA or 1,2-diacyl-sn-glycerol 3-phosphate) by esterifying an acyl-group to the sn-2 position of the glycerol backbone. PA is then transferred to the inner mitochondrial membrane to continue cardiolipin synthesis. Fourth, magnesium-dependent phosphatidate cytidylyltransferase catalyzes the conversion of PA into CDP-diacylglycerol. Fifth, CDP-diacylglycerol--glycerol-3-phosphate 3-phosphatidyltransferase synthesizes phosphatidylglycerophosphate (PGP). Sixth, phosphatidylglycerophosphatase and protein-tyrosine phosphatase dephosphorylates PGP to form phosphatidylglycerol (PG). Last, cardiolipin synthase catalyzes the synthesis of cardiolipin by transferring a phosphatidyl group from a second CDP-diacylglycerol to PG. It requires a divalent metal cation cofactor.

References:
PMID 3027100, PMID 3755721, PMID 3015943, PMID 1721057, PMID 16682971, PMID 16141072